De Novo Triacylglycerol Biosynthesis TG(22:1(13Z)/16:0/18:2(9Z,12Z)) (SMP0023429, PW024304)

Organism: Homo sapiens
Category: Metabolic

Summary:
A triglyceride (TG, triacylglycerol, TAG, or triacylglyceride) is an ester derived from glycerol and three fatty acids. Triglycerides are the main constituents of body fat in humans and other animals, as well as vegetable fat. They are also present in the blood to enable the bidirectional transference of adipose fat and blood glucose from the liver, and are a major component of human skin oils. (Wikipedia) De novo biosynthesis of triglycerides is also known as the phosphatidic acid pathway, and it is mainly associated with the liver and adipose tissue. All membrane-localized enzymes are coloured dark green in the image. First, dihydroxyacetone phosphate (or glycerone phosphate) from glycolysis is used by the cytosolic enzyme glycerol-3-phosphate dehydrogenase [NAD(+)] to synthesize sn-glycerol 3-phosphate. Second, the mitochondrial outer membrane enzyme glycerol-3-phosphate acyltransferase esterifies an acyl-group to the sn-1 position of sn-glycerol 3-phosphate to form 1-acyl-sn-glycerol 3-phosphate (lysophosphatidic acid or LPA). The next three steps are localized to the endoplasmic reticulum membrane. The enzyme 1-acyl-sn-glycerol-3-phosphate acyltransferase converts LPA into phosphatidic acid (1,2-diacyl-sn-glycerol 3-phosphate) by esterifying an acyl-group to the sn-2 position of the glycerol backbone. Next, magnesium-dependent phosphatidate phosphatase catalyzes the conversion of phosphatidic acid into diacylglycerol. Last, the enzyme diacylglycerol O-acyltransferase synthesizes triacylglycerol from diacylglycerol and a fatty acyl-CoA.

Proteins:
Glycerol-3-phosphate acyltransferase 1, mitochondrial (GPAM, Q9HCL2); Glycerol-3-phosphate dehydrogenase [NAD(+)], cytoplasmic (GPD1, P21695); 1-acyl-sn-glycerol-3-phosphate acyltransferase alpha (AGPAT1, Q99943); Diacylglycerol O-acyltransferase 1 (DGAT1, O75907); Phosphatidate phosphatase LPIN1 (LPIN1, Q14693)

Metabolites:
Coenzyme A; DG(22:1(13Z)/16:0/0:0); Dihydroxyacetone phosphate; Erucoyl-CoA; Glycerol 3-phosphate; Hydrogen Ion; LPA(22:1(13Z)/0:0); Linoleoyl-CoA; NAD; NADH; PA(22:1(13Z)/16:0); Palmityl-CoA; Phosphate; TG(22:1(13Z)/16:0/18:2(9Z,12Z)); Water

Reactions:
1. NADH + Dihydroxyacetone phosphate + Hydrogen Ion => NAD + Glycerol 3-phosphate; catalyst: Glycerol-3-phosphate dehydrogenase [NAD(+)], cytoplasmic (GPD1)
2. Glycerol 3-phosphate + Erucoyl-CoA => Coenzyme A + LPA(22:1(13Z)/0:0); catalyst: Glycerol-3-phosphate acyltransferase 1, mitochondrial (GPAM)
3. LPA(22:1(13Z)/0:0) + Palmityl-CoA => Coenzyme A + PA(22:1(13Z)/16:0); catalyst: 1-acyl-sn-glycerol-3-phosphate acyltransferase alpha (AGPAT1)
4. PA(22:1(13Z)/16:0) + Water => DG(22:1(13Z)/16:0/0:0) + Phosphate; catalyst: Phosphatidate phosphatase LPIN1 (LPIN1)
5. Linoleoyl-CoA + DG(22:1(13Z)/16:0/0:0) => Coenzyme A + TG(22:1(13Z)/16:0/18:2(9Z,12Z)); catalyst: Diacylglycerol O-acyltransferase 1 (DGAT1)

Linked pathways:
Glycolysis via Dihydroxyacetone phosphate

References:
PMID 18238778, PMID 21873652, PMID 16214399, PMID 8944226, PMID 24549054, PMID 7772607, PMID 14702039, PMID 17974005